N-glycan biosynthesis in Saccharomyces cerevisiae S288C
Subsystem of Model Exported from COBRA Toolbox (hongzhonglu/yeast_GEM_multi_omics_analysis), a genome-scale metabolic model of Saccharomyces cerevisiae S288C. It holds 6 reactions and 16 genes.

1. alpha 1,2-mannosyltransferase (r_0192)
   beta-D-mannosyldiacetylchitobiosyldiphosphodolichol + GDP-alpha-D-mannose + H+ => alpha-D-mannosyl-beta-D-mannosyldiacetylchitobiosyldiphosphodolichol + GDP  (cytoplasm)
   Genes: KTR4 or KTR3 or KRE2 or YUR1 or KTR2 or KTR5 or KTR1 or KTR6
   Note: model.S(604,171) curated (PR #222)

2. dolichyl-phosphate D-mannosyltransferase (r_0361)
   dolichyl phosphate + GDP-alpha-D-mannose => dolichyl D-mannosyl phosphate + GDP + H+  (cytoplasm)
   Genes: DPM1
   Note: model.S(601,318) curated (PR #222)

3. dolichyl-phosphate-mannose--protein mannosyltransferase (r_0362)
   dolichyl D-mannosyl phosphate => dolichyl phosphate + mannan  (cytoplasm)
   Genes: (PMT2 and PMT1) or PMT5 or PMT4 or PMT3
   Note: model.S(602,319) curated (PR #222)

4. Alpha-1,2-mannosyltransferase ALG9 (EC 2.4.1.259) (EC 2.4.1.261) (Asparagine-linked glycosylation protein 9) (Dol-P-Man:Man(6)GlcNAc(2)-PP-Dol alpha-1,2-mannosyltransferase) (Dol-P-Man:Man(8)GlcNAc(2)-PP-Dol alpha-1,2-mannosyltransferase) (r_4313)
   dolichyl D-mannosyl phosphate + G10595 <=> dolichyl phosphate + G10596  (cytoplasm)
   Genes: ALG9
   Note: added after new annotation (PR #142) | model.S(602,3674) curated (PR #222)

5. Alpha-1,2-mannosyltransferase ALG9 (EC 2.4.1.259) (EC 2.4.1.261) (Asparagine-linked glycosylation protein 9) (Dol-P-Man:Man(6)GlcNAc(2)-PP-Dol alpha-1,2-mannosyltransferase) (Dol-P-Man:Man(8)GlcNAc(2)-PP-Dol alpha-1,2-mannosyltransferase) (r_4314)
   dolichyl D-mannosyl phosphate + G10597 <=> dolichyl phosphate + G00007  (cytoplasm)
   Genes: ALG9
   Note: added after new annotation (PR #142)

6. Initiation-specific alpha-1,6-mannosyltransferase (EC 2.4.1.232) (Outer chain elongation protein 1) (r_4242)
   GDP-alpha-D-mannose + G10694 <=> H+ + GDP + G01813  (cytoplasm)
   Genes: OCH1
   Note: added after new annotation (PR #142)

Genes: KTR4, KTR3, KRE2, YUR1, KTR2, KTR5, KTR1, KTR6, DPM1, PMT2, PMT1, PMT5, PMT4, PMT3, OCH1, ALG9